One subsystem of SRR9220210.asm1 (Gibbons-Lab/2021_microbiome_course_data), a genome-scale metabolic model of an organism or community that the file does not name: 4 reactions and 1 gene.
The model file names no subsystems; reactions are grouped by the subsystem or pathway that their identifiers have in BiGG, VMH, KEGG or MetaCyc, so a group may be only a fragment of its pathway.

1. Alpha-glucuronidase, de-branching xylan
   H2O + Xylan (4 backbone units, 1 glcur side chain) <=> D-Glucuronate + Xylotetraose  (cytosol)

2. Exo-xylosidase
   3 H2O + Xylotetraose <=> 4 D-Xylose  (cytosol)
   Genes: k141_29_7

3. Exo-xylosidase
   2 H2O + Xylotriose <=> 3 D-Xylose  (cytosol)
   Genes: k141_29_7

4. Exo-xylosidase
   H2O + Xylobiose <=> 2 D-Xylose  (cytosol)
   Genes: k141_29_7

Subsystem: Xylan Metabolism